One subsystem of SRR9205748.asm1 (Gibbons-Lab/2021_microbiome_course_data), a genome-scale metabolic model of an organism or community that the file does not name: 4 reactions and 8 genes.
The model file names no subsystems; reactions are grouped by the subsystem or pathway that their identifiers have in BiGG, VMH, KEGG or MetaCyc, so a group may be only a fragment of its pathway.

- Dodecanoyl-ACP (n-C12:0ACP) + 2 H+ + Malonyl-[acyl-carrier protein] + NADPH => Acyl carrier protein + CO2 + H2O + NADP+ + Cis-tetradec-7-enoyl-[acyl-carrier protein] (n-C14:1) in the cytosol. Fatty acid biosynthesis (n-C14:1), encoded by (k141_102_148 and k141_21_19 and k141_34_68 and k141_58_61 and k141_64_10) or (k141_102_148 and k141_21_19 and k141_34_68 and k141_64_10 and k141_64_433).
- Acetyl-CoA + 23 H+ + 8 Malonyl CoA + 16 NADPH => 8 CO2 + 9 CoA + 7 H2O + 16 NADP+ + Octadecanoate (n-C18:0) in the cytosol. B-ketoacyl synthetase (octadecanoate) (EC 2.3.1.41), encoded by (k141_102_148 and k141_64_10 and k141_64_433 and k141_81_223) or (k141_102_148 and k141_34_68 and k141_44_3 and k141_64_10 and k141_64_433).
- Acetyl-CoA + 22 H+ + 8 Malonyl CoA + 15 NADPH => 8 CO2 + 9 CoA + 7 H2O + 15 NADP+ + Octadecenoate (n-C18:1) in the cytosol. B-ketoacyl synthetase (n-C18:1), encoded by (k141_102_148 and k141_64_10 and k141_64_433 and k141_81_223) or (k141_102_148 and k141_34_68 and k141_44_3 and k141_64_10 and k141_64_433).
- Acetyl-CoA + 19 H+ + 7 Malonyl CoA + 13 NADPH => 7 CO2 + 8 CoA + 6 H2O + Hexadecenoate (n-C16:1) + 13 NADP+ in the cytosol. B-ketoacyl synthetase (n-C16:1), encoded by (k141_102_148 and k141_64_10 and k141_64_433 and k141_81_223) or (k141_102_148 and k141_34_68 and k141_44_3 and k141_64_10 and k141_64_433).

Subsystem: Fatty acid synthesis